Glycerophospholipid metabolism in Listeria monocytogenes serotype 4b str. 02-1289
Subsystem of 1196172.3 (emmamglass/PATHGENN), a genome-scale metabolic model of Listeria monocytogenes serotype 4b str. 02-1289. It holds 16 reactions and 20 genes.
The model file names no subsystems; reactions are grouped by the subsystem or pathway that their identifiers have in BiGG, VMH, KEGG or MetaCyc, so a group may be only a fragment of its pathway.
The model names genes by KEGG entries, such as lmf:LMOf2365_0645. These are probably homologs, not this organism's own genes.

reaction | equation | compartment | EC | gene rule | PMID
Glycerophosphodiester phosphodiesterase (Glycerophosphoethanolamine) | Glycerophosphoethanolamine + H2O => Glycerol-3-phosphate + Aminoethanol + H+ | cytosol | 3.1.4.2, 3.1.4.46 | lmf:LMOf2365_0645 or lmf:LMOf2365_1309 or bcf:bcf_13095 or euz:DVS28_a5011 | -
Geranylgeranyl Diphosphate:Sn-Glyceryl Phosphate Geranylgeranyltransferase | Geranylgeranyl diphosphate + Glycerol-3-phosphate => sn-3-O-(Geranylgeranyl)glycerol 1-phosphate + PPi + H+ | cytosol | 2.5.1.41 | mez:Mtc_2486 | -
1.1.1.8-RXN | NAD + Glycerol-3-phosphate <=> NADH + H+ + Glycerone-phosphate | cytosol | 1.1.1.8, 1.1.1.94 | lmf:LMOf2365_1965 | -
Glycerol-3-Phosphate Dehydrogenase (Nad(P)+)-(Nadp) | NADP + Glycerol-3-phosphate <=> NADPH + H+ + Glycerone-phosphate | cytosol | 1.1.1.94 | lmf:LMOf2365_1965 | -
RXN-6841 | FAD + Glycerol-3-phosphate <=> FADH2 + Glycerone-phosphate | cytosol | 1.1.5.3, 1.1.99.5 | lmf:LMOf2365_1310 | -
CTP:sn-glycerol-3-phosphate cytidylyltransferase | CTP + Glycerol-3-phosphate <=> CDPglycerol + PPi | cytosol | 2.7.7.39 | lmf:LMOf2365_1105 | -
CDPdiacylglycerol:sn-glycerol-3-phosphate 3-phosphatidyltransferase | Glycerol-3-phosphate + CDP-diacylglycerol <=> CMP + H+ + Phosphatidylglycerophosphate | cytosol | 2.7.8.5 | lmo:lmo1396 | -
Phosphatidylglycerophosphate phosphohydrolase | H2O + Phosphatidylglycerophosphate <=> Phosphate + Phosphatidylglycerol | cytosol | 3.1.3.27 | bpu:BPUM_2891 | -
cardiolipin synthase | 2 Phosphatidylglycerol <=> Cardiolipin + Glycerol | cytosol | 2.7.8.- | xph:XppCFBP6546_13635 or lmf:LMOf2365_0008 or lmo:lmo2503 or anr:Ana3638_18280 | -
Phosphatidylglycerol cholinephosphohydrolase | Phosphatidylglycerol + H2O <=> H+ + Glycerol-3-phosphate + 1,2-Diacyl-sn-glycerol | cytosol | 3.1.4.3 | lmox:AX24_13635 | -
Phosphatidylethanolamine Ethanolaminephosphohydrolase | H2O + Phosphatidylethanolamine <=> Phosphoethanolamine + H+ + 1,2-Diacyl-sn-glycerol | cytosol | 3.1.4.3 | lmox:AX24_13635 | -
Phosphatidylethanolamine phosphatidohydrolase | Phosphatidylethanolamine + H2O <=> H+ + Aminoethanol + 1,2-diacyl-sn-glycerol 3-phosphate | cytosol | 3.1.4.4 | pprf:DPRO_1097 | -
Ethanolamine Ammonia-Lyase (Acetaldehyde-Forming) | Aminoethanol => Acetaldehyde + NH3 | cytosol | 4.3.1.7 | lmf:LMOf2365_1184 or lmo:lmo1175 or lmf:LMOf2365_1186 | -
Phosphatidylcholine phosphatidohydrolase | Lecithin + H2O <=> H+ + Choline + 1,2-diacyl-sn-glycerol 3-phosphate | cytosol | 3.1.4.4 | pprf:DPRO_1097 | -
CTP:phosphatidate cytidyltransferase | CTP + 1,2-diacyl-sn-glycerol 3-phosphate <=> CDP-diacylglycerol + PPi | cytosol | 2.7.7.41 | lmf:LMOf2365_1333 | -
Sn-Glycero-3-Phosphocholine Glycerophosphohydrolase | Glycerophosphocholine + H2O => Choline + H+ + Glycerol-3-phosphate | cytosol | 3.1.4.2, 3.1.4.46 | lmf:LMOf2365_0645 or lmf:LMOf2365_1309 or bcf:bcf_13095 or euz:DVS28_a5011 | -